Pathway: Biosynthesis of amino acids - Aeropyrum camini
KEGG pathway acj01230
Organism: Aeropyrum camini (Prokaryotes > Archaea > Thermoproteota > Aeropyrum)
The steps and any description are KEGG's general ones. This genome's genes are matched to them by orthology.
Only part of this genome's gene assignments is listed here.
Class: Pathway map

This map presents a modular architecture of the biosynthesis pathways of twenty amino acids, which may be viewed as consisting of the core part and its extensions. The core part is the KEGG module for conversion of three-carbon compounds from glyceraldehyde-3P to pyruvate, together with the pathways around serine and glycine. This KEGG module is the most conserved one in the KEGG MODULE database and is found in almost all the completely sequenced genomes. The extensions are the pathways containing the reaction modules RM001, RM033, RM032, and RM002 for biosynthesis of branched-chain amino acids (left) and basic amino acids (bottom), and the pathways for biosynthesis of histidine and aromatic amino acids (top right). It is interesting to note that the so-called essential amino acids that cannot be synthesized in human and other organisms generally appear in these extensions. Furthermore, the bottom extension of basic amino acids appears to be most divergent containing multiple pathways for lysine biosynthesis and multiple gene sets for arginine biosynthesis.

## Glycolysis, core module involving three-carbon compounds (module M00002, complete in this genome)
Step 1: Glycerone phosphate <=> D-Glyceraldehyde 3-phosphate. D-Glyceraldehyde 3-phosphate <=> Glycerone phosphate (R01015, EC 5.3.1.1). Catalysed by triosephosphate isomerase (TIM): tpiA (ACAM_0966).
Step 2: D-Glyceraldehyde 3-phosphate <=> 3-Phospho-D-glyceroyl phosphate. D-Glyceraldehyde 3-phosphate + Orthophosphate + NAD+ <=> 3-Phospho-D-glyceroyl phosphate + NADH + H+ (R01061, EC 1.2.1.59). Catalysed by glyceraldehyde-3-phosphate dehydrogenase (NAD(P)+) (phosphorylating): ACAM_0134. Alternatively: D-Glyceraldehyde 3-phosphate + Orthophosphate + NADP+ <=> 3-Phospho-D-glyceroyl phosphate + NADPH + H+ (R01063, EC 1.2.1.59). Catalysed by glyceraldehyde-3-phosphate dehydrogenase (NAD(P)+) (phosphorylating): ACAM_0134.
Step 3: 3-Phospho-D-glyceroyl phosphate <=> 3-Phospho-D-glycerate. ATP + 3-Phospho-D-glycerate <=> ADP + 3-Phospho-D-glyceroyl phosphate (R01512, EC 2.7.2.3). Catalysed by phosphoglycerate kinase: pgk (ACAM_0135).
Step 4: 3-Phospho-D-glycerate <=> 2-Phospho-D-glycerate. 2-Phospho-D-glycerate <=> 3-Phospho-D-glycerate (R01518, EC 5.4.2.12). Catalysed by 2,3-bisphosphoglycerate-independent phosphoglycerate mutase: apgM (ACAM_1014).
Step 5: 2-Phospho-D-glycerate <=> Phosphoenolpyruvate. 2-Phospho-D-glycerate <=> Phosphoenolpyruvate + H2O (R00658, EC 4.2.1.11). Catalysed by enolase 1/2/3: eno (ACAM_1543).
Step 6: Phosphoenolpyruvate => Pyruvate. ATP + Pyruvate <=> ADP + Phosphoenolpyruvate (R00200, EC 2.7.1.40). Catalysed by pyruvate kinase: ACAM_0381.

## Tryptophan biosynthesis, chorismate => tryptophan (module M00023, complete in this genome)
Step 1: Chorismate => Anthranilate. Chorismate + Ammonia <=> Anthranilate + Pyruvate + H2O (R00985, EC 4.1.3.27). Catalysed by anthranilate synthase component I: ACAM_0033; anthranilate synthase component II: ACAM_0034. Alternatively: Chorismate + L-Glutamine <=> Anthranilate + Pyruvate + L-Glutamate (R00986, EC 4.1.3.27). Catalysed by anthranilate synthase component I: ACAM_0033; anthranilate synthase component II: ACAM_0034.
Step 2: Anthranilate => N-(5-Phospho-D-ribosyl)anthranilate. N-(5-Phospho-D-ribosyl)anthranilate + Diphosphate <=> Anthranilate + 5-Phospho-alpha-D-ribose 1-diphosphate (R01073, EC 2.4.2.18). Catalysed by anthranilate phosphoribosyltransferase: ACAM_0032.
Step 3: N-(5-Phospho-D-ribosyl)anthranilate <=> 1-(2-Carboxyphenylamino)-1-deoxy-D-ribulose 5-phosphate (R03509, EC 5.3.1.24). Catalysed by phosphoribosylanthranilate isomerase: ACAM_0029.
Step 4: 1-(2-Carboxyphenylamino)-1-deoxy-D-ribulose 5-phosphate => Indoleglycerol phosphate. 1-(2-Carboxyphenylamino)-1-deoxy-D-ribulose 5-phosphate <=> Indoleglycerol phosphate + CO2 + H2O (R03508, EC 4.1.1.48). Catalysed by indole-3-glycerol phosphate synthase: ACAM_0028.
Step 5: Indoleglycerol phosphate => L-Tryptophan. L-Serine + Indoleglycerol phosphate <=> L-Tryptophan + D-Glyceraldehyde 3-phosphate + H2O (R02722, EC 4.2.1.20). Catalysed by tryptophan synthase alpha chain: ACAM_0031; tryptophan synthase beta chain: ACAM_0030, trpB (ACAM_1452).

## Threonine biosynthesis, aspartate => homoserine => threonine (module M00018, complete in this genome)
Step 1: L-Aspartate => 4-Phospho-L-aspartate. ATP + L-Aspartate <=> ADP + 4-Phospho-L-aspartate (R00480, EC 2.7.2.4). Catalysed by aspartate kinase: lysC (ACAM_0728).
Step 2: 4-Phospho-L-aspartate => L-Aspartate 4-semialdehyde. L-Aspartate 4-semialdehyde + Orthophosphate + NADP+ <=> 4-Phospho-L-aspartate + NADPH + H+ (R02291, EC 1.2.1.11). Catalysed by aspartate-semialdehyde dehydrogenase: asd (ACAM_0729).
Step 3: L-Aspartate 4-semialdehyde => L-Homoserine. L-Homoserine + NAD+ <=> L-Aspartate 4-semialdehyde + NADH + H+ (R01773, EC 1.1.1.3). Catalysed by homoserine dehydrogenase: hom (ACAM_0730). Alternatively: L-Homoserine + NADP+ <=> L-Aspartate 4-semialdehyde + NADPH + H+ (R01775, EC 1.1.1.3). Catalysed by homoserine dehydrogenase: hom.
Step 4: L-Homoserine => O-Phospho-L-homoserine. ATP + L-Homoserine <=> ADP + O-Phospho-L-homoserine (R01771, EC 2.7.1.39). Catalysed by homoserine kinase: thrB (ACAM_1288).
Step 5: O-Phospho-L-homoserine => L-Threonine. O-Phospho-L-homoserine + H2O <=> L-Threonine + Orthophosphate (R01466, EC 4.2.3.1). Catalysed by threonine synthase: thrC (ACAM_0936), thrC (ACAM_1431).

## Lysine biosynthesis, mediated by LysW, 2-aminoadipate => lysine (module M00031, complete in this genome)
Step 1: L-2-Aminoadipate => LysW-gamma-L-alpha-aminoadipate. L-2-Aminoadipate + alpha-Aminoadipate carrier protein LysW + ATP <=> LysW-gamma-L-alpha-aminoadipate + ADP + Orthophosphate (R09775, EC 6.3.2.43). Catalysed by [lysine-biosynthesis-protein LysW]---L-2-aminoadipate ligase: lysX (ACAM_0923).
Step 2: LysW-gamma-L-alpha-aminoadipate => LysW-gamma-L-alpha-aminoadipyl 6-phosphate. LysW-gamma-L-alpha-aminoadipate + ATP <=> LysW-gamma-L-alpha-aminoadipyl 6-phosphate + ADP (R09776, EC 2.7.2.17). Catalysed by [amino group carrier protein]-L-2-aminoadipate/L-glutamate 6-kinase: lysZ (ACAM_0920).
Step 3: LysW-gamma-L-alpha-aminoadipyl 6-phosphate => LysW-gamma-L-alpha-aminoadipate 6-semialdehyde. LysW-gamma-L-alpha-aminoadipyl 6-phosphate + NADPH + H+ <=> LysW-gamma-L-alpha-aminoadipate 6-semialdehyde + NADP+ + Orthophosphate (R09777, EC 1.2.1.103). Catalysed by [amino group carrier protein]-6-phospho-L-2-aminoadipate/5-phospho-L-glutamate reductase: ACAM_0921.
Step 4: LysW-gamma-L-alpha-aminoadipate 6-semialdehyde => LysW-gamma-L-lysine. LysW-gamma-L-alpha-aminoadipate 6-semialdehyde + L-Glutamate <=> LysW-gamma-L-lysine + 2-Oxoglutarate (R09778, EC 2.6.1.118). Catalysed by [amino-group carrier protein]-gamma-(L-lysyl/L-ornithyl)-L-glutamate aminotransferase: lysJ (ACAM_0924).
Step 5: LysW-gamma-L-lysine => L-Lysine. LysW-gamma-L-lysine + H2O <=> L-Lysine + alpha-Aminoadipate carrier protein LysW (R09779, EC 3.5.1.130). Catalysed by [amino group carrier protein]-lysine/ornithine hydrolase: lysK (ACAM_0925).

## Citrate cycle, first carbon oxidation, oxaloacetate => 2-oxoglutarate (module M00010, complete in this genome)
Step 1: Oxaloacetate + Acetyl-CoA => Citrate. Citrate + CoA <=> Acetyl-CoA + H2O + Oxaloacetate (R00351, EC 2.3.3.5). Catalysed by 2-methylcitrate synthase: gltA (ACAM_1071).
Step 2: Citrate => Isocitrate. Citrate <=> cis-Aconitate + H2O (R01325, EC 4.2.1.3). Catalysed by aconitate hydratase A / 2-methylisocitrate dehydratase: citB (ACAM_1017). Then: Isocitrate <=> cis-Aconitate + H2O (R01900, EC 4.2.1.3). Catalysed by aconitate hydratase A / 2-methylisocitrate dehydratase: citB. Alternatively: Citrate <=> Isocitrate (R01324, EC 4.2.1.3). Catalysed by aconitate hydratase A / 2-methylisocitrate dehydratase: citB.
Step 3: Isocitrate => 2-Oxoglutarate. Isocitrate + NADP+ <=> Oxalosuccinate + NADPH + H+ (R01899, EC 1.1.1.42). Catalysed by isocitrate dehydrogenase: ACAM_0511. Then: Oxalosuccinate <=> 2-Oxoglutarate + CO2 (R00268, EC 1.1.1.42). Catalysed by isocitrate dehydrogenase: ACAM_0511. Alternatively: Isocitrate + NADP+ <=> 2-Oxoglutarate + CO2 + NADPH + H+ (R00267, EC 1.1.1.42). Catalysed by isocitrate dehydrogenase: ACAM_0511.

## Pentose phosphate pathway, archaea, fructose-6P => ribose-5P (module M00580, complete in this genome)
Step 1: D-Fructose 6-phosphate <=> D-arabino-Hex-3-ulose 6-phosphate. D-arabino-Hex-3-ulose 6-phosphate <=> D-Fructose 6-phosphate (R05339, EC 5.3.1.27). Catalysed by 6-phospho-3-hexuloisomerase: hxlB (ACAM_1213).
Step 2: D-arabino-Hex-3-ulose 6-phosphate <=> D-Ribulose 5-phosphate. D-Ribulose 5-phosphate + Formaldehyde <=> D-arabino-Hex-3-ulose 6-phosphate (R05338, EC 4.1.2.43). Catalysed by 3-hexulose-6-phosphate synthase: hxlA (ACAM_0624).
Step 3: D-Ribulose 5-phosphate <=> D-Ribose 5-phosphate. D-Ribose 5-phosphate <=> D-Ribulose 5-phosphate (R01056, EC 5.3.1.6). Catalysed by ribose 5-phosphate isomerase A: rpiA (ACAM_0493).

## Cysteine biosynthesis, homocysteine + serine => cysteine (module M00338, complete in this genome)
Step 1: L-Serine + L-Homocysteine => L-Cystathionine. L-Serine + L-Homocysteine <=> L-Cystathionine + H2O (R01290, EC 4.2.1.22). Catalysed by cystathionine beta-synthase: ACAM_0775; cysteine synthase / O-phosphoserine sulfhydrylase / cystathionine beta-synthase: cysK (ACAM_0997).
Step 2: L-Cystathionine => L-Cysteine. L-Cystathionine + H2O <=> L-Cysteine + Ammonia + 2-Oxobutanoate (R01001, EC 4.4.1.1). Catalysed by cystathionine gamma-lyase: ACAM_0776.

## Methionine biosynthesis, aspartate => homoserine => methionine (module M00017, partly present)
Step 1: L-Aspartate => 4-Phospho-L-aspartate. Reaction R00480 (lysC), as in step 1 of module M00018.
Step 2: 4-Phospho-L-aspartate => L-Aspartate 4-semialdehyde. Reaction R02291 (asd), as in step 2 of module M00018.
Step 3: L-Aspartate 4-semialdehyde => L-Homoserine. Reaction R01773 (hom), as in step 3 of module M00018. Alternatively: Reaction R01775 (hom), as in step 3 of module M00018.
Step 4: L-Homoserine => O-Succinyl-L-homoserine. Reaction R01777.
Step 5: O-Succinyl-L-homoserine => L-Cystathionine. O-Succinyl-L-homoserine + L-Cysteine <=> L-Cystathionine + Succinate (R03260, EC 2.5.1.48). Catalysed by cystathionine gamma-synthase: metB (ACAM_1289).
Step 6: From the product of step 3: L-Homoserine => O-Phospho-L-homoserine. Reaction R01771 (thrB), as in step 4 of module M00018.
Step 7: O-Phospho-L-homoserine => L-Cystathionine. Reaction R13363.
Step 8: L-Cystathionine => L-Homocysteine. Reaction R01286.
Step 9: L-Homocysteine => L-Methionine. 5-Methyltetrahydropteroyltri-L-glutamate + L-Homocysteine <=> Tetrahydropteroyltri-L-glutamate + L-Methionine (R04405, EC 2.1.1.14). Catalysed by 5-methyltetrahydropteroyltriglutamate--homocysteine methyltransferase: metE (ACAM_1275), ACAM_1276.

## Shikimate pathway, phosphoenolpyruvate + erythrose-4P => chorismate (module M00022, partly present)
Step 1: Phosphoenolpyruvate + D-Erythrose 4-phosphate => 2-Dehydro-3-deoxy-D-arabino-heptonate 7-phosphate. Phosphoenolpyruvate + D-Erythrose 4-phosphate + H2O <=> 2-Dehydro-3-deoxy-D-arabino-heptonate 7-phosphate + Orthophosphate (R01826, EC 2.5.1.54). Catalysed by 3-deoxy-7-phosphoheptulonate synthase: aroG (ACAM_0437).
Step 2: 2-Dehydro-3-deoxy-D-arabino-heptonate 7-phosphate => 3-Dehydroquinate. 2-Dehydro-3-deoxy-D-arabino-heptonate 7-phosphate <=> 3-Dehydroquinate + Orthophosphate (R03083, EC 4.2.3.4). Catalysed by 3-dehydroquinate synthase: aroB (ACAM_0436).
Step 3: 3-Dehydroquinate => 3-Dehydroshikimate. 3-Dehydroquinate <=> 3-Dehydroshikimate + H2O (R03084, EC 4.2.1.10). Catalysed by 3-dehydroquinate dehydratase I: aroD (ACAM_0435).
Step 4: 3-Dehydroshikimate => Shikimate. Reaction R02413.
Step 5: Shikimate => Shikimate 3-phosphate. ATP + Shikimate <=> ADP + Shikimate 3-phosphate (R02412, EC 2.7.1.71). Catalysed by shikimate kinase: aroK (ACAM_0433).
Step 6: Shikimate 3-phosphate => 5-O-(1-Carboxyvinyl)-3-phosphoshikimate. Phosphoenolpyruvate + Shikimate 3-phosphate <=> Orthophosphate + 5-O-(1-Carboxyvinyl)-3-phosphoshikimate (R03460, EC 2.5.1.19). Catalysed by 3-phosphoshikimate 1-carboxyvinyltransferase: aroA (ACAM_0432), aroA (ACAM_0883).
Step 7: 5-O-(1-Carboxyvinyl)-3-phosphoshikimate => Chorismate. 5-O-(1-Carboxyvinyl)-3-phosphoshikimate <=> Chorismate + Orthophosphate (R01714, EC 4.2.3.5). Catalysed by chorismate synthase: aroC (ACAM_0431).

## Ornithine biosynthesis, mediated by LysW, glutamate => ornithine (module M00763, partly present)
Step 1: L-Glutamate => LysW-L-glutamate. Reaction R10929.
Step 2: LysW-L-glutamate => LysW-L-glutamyl 5-phosphate. LysW-L-glutamate + ATP <=> LysW-L-glutamyl 5-phosphate + ADP (R10930, EC 2.7.2.19). Catalysed by [amino group carrier protein]-L-2-aminoadipate/L-glutamate 6-kinase: lysZ.
Step 3: LysW-L-glutamyl 5-phosphate => LysW-L-glutamate 5-semialdehyde. LysW-L-glutamyl 5-phosphate + NADPH + H+ <=> LysW-L-glutamate 5-semialdehyde + NADP+ + Orthophosphate (R10931, EC 1.2.1.106). Catalysed by [amino group carrier protein]-6-phospho-L-2-aminoadipate/5-phospho-L-glutamate reductase: ACAM_0921.
Step 4: LysW-L-glutamate 5-semialdehyde => LysW-L-ornithine. LysW-L-glutamate 5-semialdehyde + L-Glutamate <=> LysW-L-ornithine + 2-Oxoglutarate (R10932, EC 2.6.1.-). Catalysed by [amino-group carrier protein]-gamma-(L-lysyl/L-ornithyl)-L-glutamate aminotransferase: lysJ.
Step 5: LysW-L-ornithine => L-Ornithine. LysW-L-ornithine + H2O <=> L-Ornithine + alpha-Aminoadipate carrier protein LysW (R10933, EC 3.5.1.132). Catalysed by [amino group carrier protein]-lysine/ornithine hydrolase: lysK.

## Tyrosine biosynthesis, chorismate => HPP => tyrosine (module M00025, partly present)
Step 1: Chorismate <=> Prephenate (R01715, EC 5.4.99.5). Catalysed by chorismate mutase: aroQ (ACAM_0430).
Step 2: Prephenate => 3-(4-Hydroxyphenyl)pyruvate. Prephenate + NAD+ <=> 3-(4-Hydroxyphenyl)pyruvate + CO2 + NADH + H+ (R01728, EC 1.3.1.12). Catalysed by prephenate dehydrogenase: ACAM_0429.
Step 3: 3-(4-Hydroxyphenyl)pyruvate => L-Tyrosine. L-Tyrosine + 2-Oxoglutarate <=> 3-(4-Hydroxyphenyl)pyruvate + L-Glutamate (R00734, EC 2.6.1.1). Catalysed by aspartate aminotransferase: aspC (ACAM_0499), aspC (ACAM_1406).

## Further reactions
Pyruvate => (S)-2-Acetolactate. (S)-2-Acetolactate + CO2 <=> 2 Pyruvate (R00226, EC 2.2.1.6). Catalysed by acetolactate synthase I/II/III large subunit: ACAM_1581.
(R)-2,3-Dihydroxy-3-methylbutanoate => 3-Methyl-2-oxobutanoic acid. (R)-2,3-Dihydroxy-3-methylbutanoate <=> 3-Methyl-2-oxobutanoic acid + H2O (R04441, EC 4.2.1.9). Catalysed by dihydroxy-acid dehydratase: ilvD (ACAM_0008).
2-Oxobutanoate => (S)-2-Aceto-2-hydroxybutanoate. Pyruvate + 2-Oxobutanoate <=> (S)-2-Aceto-2-hydroxybutanoate + CO2 (R08648, EC 2.2.1.6). Catalysed by acetolactate synthase I/II/III large subunit: ACAM_1581.
(R)-2,3-Dihydroxy-3-methylpentanoate => (S)-3-Methyl-2-oxopentanoic acid. (R)-2,3-Dihydroxy-3-methylpentanoate <=> (S)-3-Methyl-2-oxopentanoic acid + H2O (R05070, EC 4.2.1.9). Catalysed by dihydroxy-acid dehydratase: ilvD.
N-Succinyl-LL-2,6-diaminoheptanedioate => LL-2,6-Diaminoheptanedioate. N-Succinyl-LL-2,6-diaminoheptanedioate + H2O <=> Succinate + LL-2,6-Diaminoheptanedioate (R02734, EC 3.5.1.18). Catalysed by succinyl-diaminopimelate desuccinylase: ACAM_0478.
L-Threonine => 2-Oxobutanoate. L-Threonine <=> 2-Oxobutanoate + Ammonia (R00996, EC 4.3.1.19). Catalysed by threonine dehydratase: ACAM_0943.
L-Methionine => S-Adenosyl-L-methionine. Orthophosphate + Diphosphate + S-Adenosyl-L-methionine <=> ATP + L-Methionine + H2O (R00177, EC 2.5.1.6). Catalysed by S-adenosylmethionine synthetase: mat (ACAM_1002).
Carbamoyl phosphate + L-Ornithine => L-Citrulline. Carbamoyl phosphate + L-Ornithine <=> Orthophosphate + L-Citrulline (R01398, EC 2.1.3.3). Catalysed by ornithine carbamoyltransferase: argF (ACAM_1251).
D-Fructose 1,6-bisphosphate <=> D-Glyceraldehyde 3-phosphate. D-Fructose 1,6-bisphosphate <=> Glycerone phosphate + D-Glyceraldehyde 3-phosphate (R01068, EC 4.1.2.13). Catalysed by fructose 1,6-bisphosphate aldolase/phosphatase: fbpA (ACAM_0713); fructose-bisphosphate aldolase, class I: fba (ACAM_0006).
(S)-1-Pyrroline-5-carboxylate => L-Proline. L-Proline + NADP+ <=> (S)-1-Pyrroline-5-carboxylate + NADPH + H+ (R01251, EC 1.5.1.2). Catalysed by pyrroline-5-carboxylate reductase: ACAM_0113.
O-Phospho-L-serine => L-Serine. O-Phospho-L-serine + H2O <=> L-Serine + Orthophosphate (R00582, EC 3.1.3.3). Catalysed by phosphoserine phosphatase: ACAM_0508.
Phenylpyruvate => L-Phenylalanine. L-Phenylalanine + 2-Oxoglutarate <=> Phenylpyruvate + L-Glutamate (R00694, EC 2.6.1.1). Catalysed by aspartate aminotransferase: aspC.
O-Acetyl-L-serine + Hydrogen sulfide => L-Cysteine. O-Acetyl-L-serine + Hydrogen sulfide <=> L-Cysteine + Acetate (R00897, EC 2.5.1.47, 2.5.1.65). Catalysed by cysteine synthase / O-phosphoserine sulfhydrylase / cystathionine beta-synthase: cysK.
D-Ribose 5-phosphate => 5-Phospho-alpha-D-ribose 1-diphosphate. ATP + D-Ribose 5-phosphate <=> AMP + 5-Phospho-alpha-D-ribose 1-diphosphate (R01049, EC 2.7.6.1). Catalysed by ribose-phosphate pyrophosphokinase: prs (ACAM_1151).
L-Aspartate <=> Oxaloacetate. L-Aspartate + 2-Oxoglutarate <=> Oxaloacetate + L-Glutamate (R00355, EC 2.6.1.1). Catalysed by aspartate aminotransferase: aspC.
L-Glutamate => L-Glutamine. ATP + L-Glutamate + Ammonia <=> ADP + Orthophosphate + L-Glutamine (R00253, EC 6.3.1.2). Catalysed by glutamine synthetase: glnA (ACAM_1340).
L-Glutamine => L-Glutamate. 2 L-Glutamate + NADP+ <=> L-Glutamine + 2-Oxoglutarate + NADPH + H+ (R00114, EC 1.4.1.13). Catalysed by glutamate synthase (NADPH) small chain: ACAM_0611.
Glycine <=> L-Serine. 5,10-Methylenetetrahydrofolate + Glycine + H2O <=> Tetrahydrofolate + L-Serine (R00945, EC 2.1.2.1). Catalysed by glycine hydroxymethyltransferase: glyA (ACAM_1229).
L-Serine => Pyruvate. L-Serine <=> Pyruvate + Ammonia (R00220, EC 4.3.1.19). Catalysed by threonine dehydratase: ACAM_0943.
(S)-1-Pyrroline-5-carboxylate => L-Proline. L-Proline + NAD+ <=> (S)-1-Pyrroline-5-carboxylate + NADH + H+ (R01248, EC 1.5.1.2). Catalysed by pyrroline-5-carboxylate reductase: ACAM_0113.
O-Phospho-L-serine => L-Cysteine. O-Phospho-L-serine + Hydrogen sulfide <=> L-Cysteine + Orthophosphate (R07274, EC 2.5.1.47, 2.5.1.65). Catalysed by cysteine synthase / O-phosphoserine sulfhydrylase / cystathionine beta-synthase: cysK.

## Modules complete in this genome
Tryptophan biosynthesis, chorismate => tryptophan (M00023)
Lysine biosynthesis, mediated by LysW, 2-aminoadipate => lysine (M00031)
Cysteine biosynthesis, homocysteine + serine => cysteine (M00338)
Citrate cycle, first carbon oxidation, oxaloacetate => 2-oxoglutarate (M00010)
Glycolysis, core module involving three-carbon compounds (M00002)
PRPP biosynthesis, ribose-5P => PRPP (M00005)
Threonine biosynthesis, aspartate => homoserine => threonine (M00018)
Pentose phosphate pathway, archaea, fructose-6P => ribose-5P (M00580)
